One subsystem of AGORA2 Enterococcus faecalis B69486, a genome-scale metabolic model of Enterococcus faecalis B69486, version 2.01: 7 reactions and 2 genes.

reaction | equation | compartment | EC | gene rule | PMID
Ferrochelatase, Cytosol | Fe2+ + Protoporphyrin => 2 H+ + Protoheme | cytosol | - | Q99_RS08270 | -
glutamate-1-semialdehyde aminotransferase | L-Glutamate 1-semialdehyde <=> 5-Amino-4-oxopentanoate | cytosol | 5.4.3.8 | - | -
Porphobilinogen Synthase | 2 5-Amino-4-oxopentanoate => 2 H2O + H+ + Porphobilinogen | cytosol | 4.2.1.24 | - | -
Hydroxymethylbilane Synthase | H2O + 4 Porphobilinogen => Hydroxymethylbilane + 4 Ammonium | cytosol | 2.5.1.61, 4.3.1.8 | - | -
Uroporphyrinogen-Iii Synthase | Hydroxymethylbilane => H2O + Uroporphyrinogen III | cytosol | 4.2.1.75 | - | -
Uroporphyrinogen Decarboxylase (Uroporphyrinogen Iii) | 4 H+ + Uroporphyrinogen III => 4 CO2 + Coproporphyrinogen III | cytosol | 4.1.1.37 | - | -
Coproporphyrinogen Oxidase (O2 Required) | Coproporphyrinogen III + 2 H+ + O2 => 2 CO2 + 2 H2O + Protoporphyrinogen IX | cytosol | 1.3.3.3 | Q99_RS11600 | -

Genes: Q99_RS11600, Q99_RS08270

Subsystem: Heme synthesis